One subsystem of Path2Models BMID000000140756, a genome-scale metabolic model of Bacteriovorax marinus (strain ATCC BAA-682 / DSM 15412 / SJ): 30 reactions and 54 genes.
The model assigns no subsystems; reactions are grouped by the KEGG pathway of their KEGG reaction, so a group may be only a fragment of its pathway. Arrows are two-way because the pipeline did not curate directions.

1. Succinate:CoA ligase (ADP-forming), EC 6.2.1.4, 6.2.1.5
   ADP + phosphate + succinyl-CoA(5-) <-> CoA + succinate(2-) + ATP  (intracellular)
   Genes: BMS_2186 or BMS_2187

2. Succinate:(acceptor) oxidoreductase, EC 1.3.5.1, 1.3.99.1
   H(+) + succinate(2-) + FAD <-> H(+) + FADH2 + fumarate(2-)  (intracellular)
   Genes: BMS_0473 or BMS_0474 or BMS_0475 or BMS_2196 or BMS_2197 or BMS_2198

3. (S)-malate hydro-lyase (fumarate-forming), EC 4.2.1.2
   H2O + fumarate(2-) <-> (S)-malate  (intracellular)
   Genes: BMS_0823 or MetaCyc_GJBX_793_MONOMER

4. (S)-malate:NAD+ oxidoreductase, EC 1.1.1.299, 1.1.1.37, 1.1.1.38
   H(+) + NADH(2-) + oxaloacetate <-> NAD(+) + (S)-malate  (intracellular)
   Genes: BMS_1465

5. succinyl-CoA:malate CoA-transferase, EC 2.8.3.-
   succinyl-CoA(5-) + (S)-malate <-> (S)-malyl-CoA + succinate(2-)  (intracellular)
   Genes: BMS_2186 or BMS_2187

6. (S)-3-Hydroxybutanoyl-CoA:NAD+ oxidoreductase, EC 1.1.1.157, 1.1.1.211, 1.1.1.35
   H(+) + NADH(2-) + acetoacetyl-CoA(4-) <-> (S)-3-hydroxybutanoyl-CoA(4-) + NAD(+)  (intracellular)
   Genes: BMS_1821 or BMS_2772

7. (S)-3-Hydroxybutanoyl-CoA hydro-lyase, EC 4.2.1.-, 4.2.1.116, 4.2.1.17, 4.2.1.55
   H2O + crotonoyl-CoA(4-) <-> (S)-3-hydroxybutanoyl-CoA(4-)  (intracellular)
   Genes: BMS_1821 or BMS_2000 or BMS_2771 or MetaCyc_GJBX_1885_MONOMER or MetaCyc_GJBX_1894_MONOMER or MetaCyc_GJBX_1895_MONOMER or MetaCyc_GJBX_2634_MONOMER

8. 5-methyltetrahydrofolate:NAD+ oxidoreductase, EC 1.5.1.20
   H(+) + NADH(2-) + (6R)-5,10-methylenetetrahydrofolate <-> 5-methyltetrahydrofolate(2-) + NAD(+)  (intracellular)
   Genes: BMS_0312 or MetaCyc_GJBX_304_MONOMER

9. isocitrate hydro-lyase (cis-aconitate-forming), EC 4.2.1.3
   H2O + cis-aconitate(3-) <-> isocitrate(3-)  (intracellular)
   Genes: BMS_2422

10. Isocitrate:NADP+ oxidoreductase (decarboxylating), EC 1.1.1.42
   CO(2) + 2-oxoglutarate + NADPH <-> NADP(+) + isocitrate(3-)  (intracellular)
   Genes: BMS_0921

11. 3-oxopropanoate:NADP+ oxidoreductase (CoA-malonylating), EC 1.2.1.-, 1.2.1.18, 1.2.1.75
   H(+) + malonyl-CoA(5-) + NADPH <-> CoA + 3-oxopropanoate + NADP(+)  (intracellular)
   Genes: BMS_0595

12. 5,10-methylenetetrahydrofolate:NADP+ oxidoreductase, EC 1.5.1.5
   (6R)-5,10-methylenetetrahydrofolate + NADP(+) <-> (6R)-5,10-methenyltetrahydrofolate + NADPH  (intracellular)
   Genes: BMS_3343 or MetaCyc_GJBX_3184_MONOMER

13. 5,10-Methenyltetrahydrofolate 5-hydrolase (decyclizing), EC 3.5.4.9, 6.3.4.3
   H2O + (6R)-5,10-methenyltetrahydrofolate <-> H(+) + 10-formyltetrahydrofolate(2-)  (intracellular)
   Genes: BMS_3343 or MetaCyc_GJBX_3184_MONOMER

14. Formate:tetrahydrofolate ligase (ADP-forming), EC 3.5.4.9, 6.3.4.3
   ATP + formate + (6S)-5,6,7,8-tetrahydrofolate <-> 10-formyltetrahydrofolate(2-) + ADP + phosphate  (intracellular)
   Genes: BMS_1608

15. citrate hydro-lyase (cis-aconitate-forming), EC 4.2.1.3, 4.2.1.4
   H2O + cis-aconitate(3-) <-> citrate  (intracellular)
   Genes: BMS_2422 or MetaCyc_GJBX_2300_MONOMER

16. acetyl-CoA:oxaloacetate C-acetyltransferase [(pro-S)-carboxymethyl-forming, ADP-phosphorylating], EC 2.3.3.8, 4.1.3.6
   CoA + citrate + ATP <-> acetyl-CoA(4-) + oxaloacetate + ADP + phosphate  (intracellular)
   Genes: BMS_1018

17. Acetate:CoA ligase (AMP-forming), EC 6.2.1.1
   diphosphate(3-) + AMP + acetyl-CoA(4-) <-> CoA + acetate + ATP  (intracellular)
   Genes: BMS_0987 or MetaCyc_GJBX_945_MONOMER

18. ATP:acetate phosphotransferase, EC 2.7.2.1, 2.7.2.15
   acetyl phosphate(2-) + ADP <-> acetate + ATP  (intracellular)

19. Acetyl-CoA:acetyl-CoA C-acetyltransferase, EC 2.3.1.16, 2.3.1.9
   CoA + acetoacetyl-CoA(4-) <-> 2 acetyl-CoA(4-)  (intracellular)
   Genes: BMS_1367 or BMS_1822 or BMS_2765

20. Acetyl-CoA:carbon-dioxide ligase (ADP-forming), EC 6.4.1.2
   H(+) + malonyl-CoA(5-) + ADP + phosphate <-> acetyl-CoA(4-) + ATP + bicarbonate  (intracellular)
   Genes: BMS_0135 or BMS_0136 or BMS_0489 or BMS_1884 or BMS_3269

21. Propanoyl-CoA:carbon-dioxide ligase (ADP-forming), EC 6.4.1.3
   H(+) + (S)-methylmalonyl-CoA(5-) + ADP + phosphate <-> ATP + bicarbonate + propionyl-CoA(4-)  (intracellular)
   Genes: BMS_3270

22. pyruvate:ferredoxin 2-oxidoreductase (CoA-acetylating), EC 1.2.7.-, 1.2.7.1
   H(+) + CO(2) + reduced ferredoxin + acetyl-CoA(4-) <-> CoA + oxidized ferredoxin + pyruvate  (intracellular)
   Genes: BMS_0671 or BMS_2256

23. 2-oxoglutarate:ferredoxin oxidoreductase (decarboxylating), EC 1.2.7.3
   2 H(+) + CO(2) + 2 reduced ferredoxin + succinyl-CoA(5-) <-> CoA + 2 oxidized ferredoxin + 2-oxoglutarate  (intracellular)
   Genes: BMS_0671 or BMS_0672 or BMS_2256 or BMS_2257 or BMS_2258

24. ATP:pyruvate,phosphate phosphotransferase, EC 2.7.9.1
   pyruvate + ATP + phosphate <-> H(+) + diphosphate(3-) + AMP + phosphoenolpyruvate  (intracellular)
   Genes: BMS_2943 or MetaCyc_GJBX_2800_MONOMER

25. ATP:pyruvate,water phosphotransferase, EC 2.7.9.2
   H2O + pyruvate + ATP <-> 2 H(+) + AMP + phosphoenolpyruvate + phosphate  (intracellular)
   Genes: BMS_0544 or BMS_2502

26. phosphate:oxaloacetate carboxy-lyase (adding phosphate;phosphoenolpyruvate-forming), EC 4.1.1.31
   H(+) + oxaloacetate + phosphate <-> CO(2) + H2O + phosphoenolpyruvate  (intracellular)
   Genes: BMS_0443

27. acetyl-CoA:phosphate acetyltransferase, EC 2.3.1.8
   CoA + acetyl phosphate(2-) <-> acetyl-CoA(4-) + phosphate  (intracellular)
   Genes: MetaCyc_GJBX_479_MONOMER

28. (R)-Methylmalonyl-CoA CoA-carbonylmutase, EC 5.4.99.2
   succinyl-CoA(5-) <-> (R)-methylmalonyl-CoA(5-)  (intracellular)
   Genes: BMS_3249 or BMS_3379

29. Methylmalonyl-CoA epimerase, EC 5.1.99.1
   (R)-methylmalonyl-CoA(5-) <-> (S)-methylmalonyl-CoA(5-)  (intracellular)
   Genes: BMS_1283

30. 3-Hydroxypropionyl-CoA hydro-lyase, EC 4.2.1.116, 4.2.1.17
   H2O + acryloyl-CoA(4-) <-> 3-hydroxypropanoyl-CoA(4-)  (intracellular)
   Genes: BMS_1821 or BMS_2000

Genes: BMS_0987, MetaCyc_GJBX_945_MONOMER, BMS_2186, BMS_2187, BMS_0823, MetaCyc_GJBX_793_MONOMER, BMS_2422, MetaCyc_GJBX_2300_MONOMER, BMS_1465, BMS_1821, BMS_2772, BMS_2000, BMS_2771, MetaCyc_GJBX_1885_MONOMER, MetaCyc_GJBX_1894_MONOMER, MetaCyc_GJBX_1895_MONOMER, MetaCyc_GJBX_2634_MONOMER, BMS_1367, BMS_1822, BMS_2765, BMS_3249, BMS_3379, BMS_1283, BMS_3270, BMS_0921, BMS_2943, MetaCyc_GJBX_2800_MONOMER, BMS_0544, BMS_2502, BMS_0135, BMS_0136, BMS_0489, BMS_1884, BMS_3269, BMS_0595, BMS_0473, BMS_0474, BMS_0475, BMS_2196, BMS_2197, BMS_2198, BMS_0312, MetaCyc_GJBX_304_MONOMER, BMS_3343, MetaCyc_GJBX_3184_MONOMER, BMS_1608, BMS_0671, BMS_2256, BMS_1018, BMS_0443, BMS_0672, BMS_2257, BMS_2258, MetaCyc_GJBX_479_MONOMER

Subsystem: Carbon fixation pathways in prokaryotes